One subsystem of AGORA2 Bacteroides vulgatus ERR1022358, a genome-scale metabolic model of Bacteroides vulgatus ERR1022358, version 2.01: 9 reactions and 13 genes.

1. glutamate racemase, EC 5.1.1.3
   D-Glutamate <-> L-glutamate  (cytosol)
   Genes: ERR1022358.contigs.RAST.CDS.4440
   MetaNetX MNXR31606

2. Glutamine Synthetase, EC 6.3.1.2
   ATP + L-glutamate + Ammonium -> ADP + L-glutamine + H+ + phosphate  (cytosol)
   Genes: (ERR1022358.contigs.RAST.CDS.4284 or ERR1022358.contigs.RAST.CDS.2939) or ERR1022358.contigs.RAST.CDS.2767
   Rhea 16172; KEGG R00253; MetaNetX MNXR100024

3. glutaminase, EC 1.4.1.13, 1.4.7.1, 3.5.1.2, 3.5.1.38, 4.3.3.6, 6.3.4.2, 6.3.5.2, 6.3.5.4, 6.3.5.5
   L-glutamine + H2O -> L-glutamate + Ammonium  (cytosol)
   Genes: (ERR1022358.contigs.RAST.CDS.3057 or ERR1022358.contigs.RAST.CDS.688) or ERR1022358.contigs.RAST.CDS.2860
   Rhea 15892; KEGG R00256; MetaNetX MNXR100030

4. Glutamate Decarboxylase, EC 4.1.1.15
   L-glutamate + H+ -> 4-Aminobutanoate + CO2  (cytosol)
   Genes: ERR1022358.contigs.RAST.CDS.3058
   Rhea 17788; KEGG R00261; MetaNetX MNXR95942

5. glutamate dehydrogenase (NAD), EC 1.4.1.4
   L-glutamate + H2O + NAD+ -> 2-Oxoglutarate + H+ + NADH + Ammonium  (cytosol)
   Genes: ERR1022358.contigs.RAST.CDS.817 or ERR1022358.contigs.RAST.CDS.809
   MetaNetX MNXR82979

6. glutamate dehydrogenase (NADP), EC 1.4.1.4
   L-glutamate + H2O + NADP+ <-> 2-Oxoglutarate + H+ + NADPH + Ammonium  (cytosol)
   Genes: ERR1022358.contigs.RAST.CDS.809
   MetaNetX MNXR82980

7. L-Glutamate:NADP+ oxidoreductase (transaminating), EC 1.4.1.13
   2 L-glutamate + NADP+ <-> 2-Oxoglutarate + L-glutamine + H+ + NADPH  (cytosol)
   Genes: ERR1022358.contigs.RAST.CDS.2946 and ERR1022358.contigs.RAST.CDS.2945
   MetaNetX MNXR31609

8. 1-pyrroline-5-carboxylate dehydrogenase, EC 1.5.1.12
   1-Pyrroline-5-carboxylate + 2 H2O + NAD+ -> L-glutamate + H+ + NADH  (cytosol)
   Genes: ERR1022358.contigs.RAST.CDS.4260
   MetaNetX MNXR69619

9. 1-pyrroline-5-carboxylate dehydrogenase, EC 1.5.1.12
   L-Glutamate 5-semialdehyde + H2O + NAD+ -> L-glutamate + 2 H+ + NADH  (cytosol)
   Genes: ERR1022358.contigs.RAST.CDS.4260
   MetaNetX MNXR32297

Subsystem: Glutamate metabolism